One subsystem of iAF692modified (desmondlun/MOST), a genome-scale metabolic model of an organism or community that the file does not name: 15 reactions.
The model file names no subsystems; reactions are grouped by the subsystem or pathway that their identifiers have in BiGG, VMH, KEGG or MetaCyc, so a group may be only a fragment of its pathway.

1. _phosphomannomutase, EC 5.4.2.8
   D-Mannose 1-phosphate <=> D-Mannose 6-phosphate  (cytosol)

2. mannose-6-phosphate isomerase, EC 5.3.1.8
   D-Mannose 6-phosphate <=> D-Fructose 6-phosphate  (cytosol)

3. L-fuculose 1-phosphate aldolase, EC 4.1.2.17
   L-Fuculose 1-phosphate <=> Dihydroxyacetone phosphate + L-Lactaldehyde  (cytosol)

4. alkaline phosphatase, EC 3.1.3, 3.1.3.1, 3.1.3.2
   Dihydroxyacetone phosphate + H2O => Dihydroxyacetone + Phosphate  (cytosol)

5. _ribokinase, EC 2.7.1.15
   ATP + D-Ribose => ADP + H+ + alpha-D-Ribose 5-phosphate  (cytosol)

6. aldehyde dehydrogenase acetaldehyde NAD, EC 1.2.1.3, 1.2.1.5
   Acetaldehyde + H2O + Nicotinamide adenine dinucleotide => Acetate + 2 H+ + Nicotinamide adenine dinucleotide - reduced  (cytosol)

7. glycogen synthase UDPGlc
   UDPglucose => glycogen + H+ + UDP  (cytosol)

8. glucan 1 4-alpha-glucosidase
   glycogen + H2O => D-Glucose  (cytosol)

9. hexokinase D-fructose:ATP, EC 2.7.1.1, 2.7.1.4
   ATP + D-Fructose => ADP + D-Fructose 6-phosphate + H+  (cytosol)

10. arginine deiminase, EC 3.5.3.6
   L-Arginine + H2O <=> L-Citrulline + Ammonium  (cytosol)

11. Propionate kinase, EC 2.7.2.15
   ADP + Propanoyl phosphate <=> ATP + Propionate n-C3:0  (cytosol)

12. _phosphoglucomutase, EC 5.4.2.2, 5.4.2.5, 5.4.2.8
   D-Glucose 1-phosphate <=> D-Glucose 6-phosphate  (cytosol)

13. phenylacetate-CoA ligase, EC 6.2.1.30
   ATP + Coenzyme A + Phenylacetic acid => AMP + Phenylacetyl-CoA + Diphosphate  (cytosol)

14. UDPglucose 4-epimerase, EC 5.1.3.2
   UDPglucose <=> UDPgalactose  (cytosol)

15. Phosphoglycolate phosphatase, EC 3.1.3.18
   2-Phosphoglycolate + H2O => Glycolate + Phosphate  (cytosol)

Subsystem: Alternate Carbon Metabolism